Pentose phosphate pathway in an organism or community that the file does not name
Subsystem of CS_bin_14_pep (JianfengLiu1/Biohydrogen_GEMs_iMeta), a genome-scale metabolic model of an organism or community that the file does not name. It holds 9 reactions and 5 genes.
The model file names no subsystems; reactions are grouped by the subsystem or pathway that their identifiers have in BiGG, VMH, KEGG or MetaCyc, so a group may be only a fragment of its pathway.

1. 6-phosphogluconate dehydratase, EC 4.2.1.12
   6-Phospho-D-gluconate → 2-Dehydro-3-deoxy-D-gluconate 6-phosphate + H2O  (cytosol)
   Genes: CS_bin_14_GM001091

2. 2-dehydro-3-deoxy-phosphogluconate aldolase, EC 4.1.2.14, 4.1.2.55
   2-Dehydro-3-deoxy-D-gluconate 6-phosphate → Glyceraldehyde 3-phosphate + Pyruvate  (cytosol)

3. Transaldolase, EC 2.2.1.2
   Glyceraldehyde 3-phosphate + Sedoheptulose 7-phosphate ⇌ D-Erythrose 4-phosphate + D-Fructose 6-phosphate  (cytosol)

4. Sedoheptulose 1,7-bisphosphate D-glyceraldehyde-3-phosphate-lyase, EC 4.1.2.13
   Sedoheptulose 1,7-bisphosphate ⇌ Dihydroxyacetone phosphate + D-Erythrose 4-phosphate  (cytosol)
   Genes: CS_bin_14_GM000016

5. Transketolase, EC 2.2.1.1
   D-Erythrose 4-phosphate + D-Xylulose 5-phosphate ⇌ D-Fructose 6-phosphate + Glyceraldehyde 3-phosphate  (cytosol)
   Genes: CS_bin_14_GM001419

6. Transketolase, EC 2.2.1.1
   Alpha-D-Ribose 5-phosphate + D-Xylulose 5-phosphate ⇌ Glyceraldehyde 3-phosphate + Sedoheptulose 7-phosphate  (cytosol)
   Genes: CS_bin_14_GM001419

7. PPM2_2
   2-deoxy-alpha-D-ribose 1-phosphate → 2-Deoxy-D-ribose 5-phosphate + 2 H+  (cytosol)

8. Ribose-5-phosphate isomerase, EC 5.3.1.6
   Alpha-D-Ribose 5-phosphate ⇌ D-Ribulose 5-phosphate  (cytosol)
   Genes: CS_bin_14_GM000906

9. Ribulose 5-phosphate 3-epimerase, EC 5.1.3.1
   D-Ribulose 5-phosphate ⇌ D-Xylulose 5-phosphate  (cytosol)
   Genes: CS_bin_14_GM000311

Genes: CS_bin_14_GM001091, CS_bin_14_GM000016, CS_bin_14_GM000311, CS_bin_14_GM000906, CS_bin_14_GM001419